HMR2 (ImNotaGit/MTA): Nucleotide metabolism
Organism: Homo sapiens
124 reactions and 156 genes.

reaction | equation | compartment | EC | gene rule | PMID
HMR_3965 | dUDP + H2O => dUMP + Pi | cytosol | 3.6.1.23 | DUT | -
HMR_3968 | ADP + dUDP <=> ATP + dUMP | cytosol | 2.7.4.9 | DTYMK | -
Nucleoside-Triphosphate Diphosphatase | ATP + H2O => AMP + PPi | mitochondria | 3.6.1.19 | ITPA | -
HMR_3967 | CDP + GDP <=> CMP + GTP | cytosol | 2.7.4.14 | CMPK1 | -
HMR_3999 | ADP + H2O => AMP + Pi | extracellular | 3.6.1.5 | ENTPD1 or ENTPD3 or ENTPD8 | -
HMR_4024 | ADP + CDP <=> ATP + CMP | cytosol | 2.7.4.14, 2.7.4.25 | CMPK1 | -
HMR_4026 | ADP + CDP <=> ATP + CMP | mitochondria | 2.7.4.14 | CMPK2 | -
HMR_4054 | ATP + thymidine => ADP + dTMP | cytosol | 2.7.1.21 | TK1 | -
HMR_4061 | H2O + UTP => Pi + UDP | extracellular | 3.6.1.39, 3.6.1.5 | ENTPD1 or ENTPD3 or ENTPD8 | -
HMR_4083 | adenosine + ATP => ADP + AMP | mitochondria | - | - | -
HMR_4136 | GTP + H2O => GDP + Pi | extracellular | 3.6.5.1, 3.6.5.2, 3.6.5.3, 3.6.5.4, 3.6.5.5, 3.6.5.6 | ENTPD2 or DNM2 or DNM1L or DNM1 or ENTPD1 or ENTPD3 or CANT1 or ENTPD5 or ENTPD8 or ENTPD4 or ENTPD6 or DNM3 or EEF1A2 or EFL1 or EEF1A1 or GFM2 or EEF2 or GFM1 or TUFM | -
HMR_4180 | ATP + cytidine => ADP + CMP | cytosol | 2.7.1.48 | UCK1 or UCK2 or UCKL1 | -
HMR_4185 | ATP + sulfate => adenylyl sulfate + PPi | cytosol | 2.7.7.4 | PAPSS1 or PAPSS2 | -
HMR_4186 | adenylyl sulfate + ATP => ADP + PAPS | cytosol | 2.7.1.25 | PAPSS1 or PAPSS2 | -
HMR_4342 | H2O + IDP => IMP + Pi | extracellular | 3.6.1.5, 3.6.1.6 | ENTPD2 or ENTPD1 or ENTPD3 or CANT1 or ENTPD5 or ENTPD8 or ENTPD4 or ENTPD6 | -
HMR_4344 | 5,6-Dihydrouracil + NAD+ <=> H+ + NADH + uracil | cytosol | 1.3.1.1 | - | -
HMR_4680 | 2-deoxy-D-ribose-1-phosphate + uracil <=> deoxyuridine + Pi | cytosol | 2.4.2.3 | UPP2 or UPP1 | -
HMR_4641 | ATP + deoxyuridine => ADP + dUMP | cytosol | 2.7.1.21 | TK1 | -
HMR_4483 | ATP + thymidine => ADP + dTMP | mitochondria | 2.7.1.21 | TK2 | -
HMR_4516 | dCDP + H2O => dCMP + Pi | cytosol | 3.6.1.12 | DCTPP1 | -
HMR_4507 | dCMP + H2O => dUMP + NH3 | cytosol | 3.5.4.12 | DCTD | -
HMR_8450 | dCDP + dGDP <=> dCMP + dGTP | cytosol | 2.7.4.14 | CMPK1 | -
HMR_8452 | 2 dCDP <=> dCMP + dCTP | cytosol | 2.7.4.14 | CMPK1 | -
HMR_8454 | dADP + dCDP <=> dATP + dCMP | cytosol | 2.7.4.14 | CMPK1 | -
HMR_7160 | 0.3 dATP + 0.2 dCTP + 0.2 dGTP + 0.3 dTTP => DNA + PPi | cytosol | 2.7.7.7 | REV3L or POLA2 or POLQ or POLD1 or POLB or POLD3 or POLE2 or POLI or POLA1 or POLD2 or RFC5 or TENT4A or POLE4 or POLK or POLM or POLN or MYBBP1A or POLG or POLE3 or POLL or POLH or POLD4 or POLE or POLG2 | -
HMR_7163 | DNA + H2O => 0.3 dAMP + 0.2 dCMP + 0.2 dGMP + 0.3 dTMP | cytosol | 3.1.11.2 | RAD1 or RAD9A or TREX2 or TREX1 | -
HMR_7802 | 2 dADP <=> dAMP + dATP | cytosol | 2.7.4.3 | AK5 | -
HMR_7869 | dADP + UDP <=> dATP + UMP | cytosol | 2.7.4.14 | CMPK1 | -
HMR_8469 | CDP + dADP <=> CMP + dATP | cytosol | 2.7.4.14 | CMPK1 | -
HMR_7863 | CDP + UDP <=> CTP + UMP | cytosol | 2.7.4.14 | CMPK1 | -
HMR_7161 | 0.18 ATP + 0.3 CTP + 0.34 GTP + 0.18 UTP => PPi + RNA | cytosol | 2.7.7.6, 2.7.7.19, 2.7.7.52 | POLR2J or POLR3B or RIPOR1 or POLR2B or POLR3E or POLR1H or POLR1A or TUT7 or PAPOLA or POLR2E or POLRMT or POLR2F or POLR2C or POLR2I or MTPAP or POLR3G or PAPOLG or POLR3GL or POLR1B or POLR3F or TUT4 or POLR1E or POLR2D or POLR2K or POLR3A or TUT1 or POLR3K or POLR2H or TENT2 or POLR2G or POLR3D or POLR1C or REG3A or POLR2L or NQO1 or ENSG00000181222 or POLR3C or ENSG00000186184 or PAPOLB | -
HMR_7164 | H2O + RNA => 0.18 AMP + 0.3 CMP + 0.34 GMP + 0.18 UMP | cytosol | 3.1.11.2 | RAD1 or RAD9A or TREX2 or TREX1 | -
HMR_7865 | 2 UDP <=> UMP + UTP | cytosol | 2.7.4.14 | CMPK1 | -
HMR_7867 | GDP + UDP <=> GTP + UMP | cytosol | 2.7.4.14 | CMPK1 | -
HMR_7871 | dCDP + UDP <=> dCTP + UMP | cytosol | 2.7.4.14 | CMPK1 | -
HMR_8471 | CDP + dCDP <=> CMP + dCTP | cytosol | 2.7.4.14 | CMPK1 | -
HMR_7873 | dGDP + UDP <=> dGTP + UMP | cytosol | 2.7.4.14 | CMPK1 | -
HMR_8448 | CDP + dGDP <=> CMP + dGTP | cytosol | 2.7.4.14 | CMPK1 | -
HMR_8456 | dCDP + UDP <=> dCMP + UTP | cytosol | 2.7.4.14 | CMPK1 | -
HMR_8461 | dCDP + GDP <=> dCMP + GTP | cytosol | 2.7.4.3 | AK5 | -
HMR_8463 | CDP + dCDP <=> CTP + dCMP | cytosol | 2.7.4.14 | CMPK1 | -
HMR_8465 | 2 CDP <=> CMP + CTP | cytosol | 2.7.4.14 | CMPK1 | -
HMR_8467 | CDP + UDP <=> CMP + UTP | cytosol | 2.7.4.14 | CMPK1 | -
HMR_4601 | ATP + deoxyguanosine => ADP + dGMP | mitochondria | 2.7.1.113 | DGUOK | -
HMR_8481 | dADP + dGDP <=> dATP + dGMP | mitochondria | - | - | -
HMR_4633 | ATP + deoxyadenosine => ADP + dAMP | cytosol | 2.7.1.76 | ADA | -
HMR_4806 | 10-formyl-THF + GAR => N-formyl-GAR + THF | cytosol | 2.1.2.2 | GART | -
HMR_5394 | guanosine + H2O => NH3 + xanthosine | cytosol | 3.5.4.15 | - | -
HMR_7162 | 0.18 ADP + 0.3 CDP + 0.34 GDP + 0.18 UDP => Pi + RNA | cytosol | 2.7.7.8 | PNPT1 | -
HMR_7713 | AMP + H2O => adenosine + Pi | lysosome | 3.1.3.5 | NT5E | -
HMR_7716 | H2O + UMP => Pi + uridine | lysosome | 3.1.3.5 | NT5E | -
HMR_7721 | CMP + H2O => cytidine + Pi | lysosome | 3.1.3.5 | NT5E | -
HMR_7725 | dTMP + H2O => Pi + thymidine | lysosome | 3.1.3.- | NT5C | -
HMR_7728 | GMP + H2O => guanosine + Pi | lysosome | 3.1.3.5 | NT5E | -
HMR_7800 | ADP + GDP <=> AMP + GTP | cytosol | 2.7.4.3 | AK5 | -
HMR_7801 | ADP + GDP <=> AMP + GTP | mitochondria | 2.7.4.10 | AK3 | -
HMR_7866 | 2 UDP <=> UMP + UTP | nucleus | 2.7.4.14 | CMPK1 | -
HMR_7864 | CDP + UDP <=> CTP + UMP | nucleus | 2.7.4.14 | CMPK1 | -
HMR_7885 | ADP + CTP <=> ATP + CDP | nucleus | 2.7.4.6 | NME1-NME2 or NME1 | -
HMR_8449 | CDP + dGDP <=> CMP + dGTP | nucleus | 2.7.4.14 | CMPK1 | -
HMR_7874 | dGDP + UDP <=> dGTP + UMP | nucleus | 2.7.4.14 | CMPK1 | -
HMR_7888 | ADP + dGTP <=> ATP + dGDP | nucleus | 2.7.4.6 | NME1-NME2 or NME1 | -
HMR_8451 | dCDP + dGDP <=> dCMP + dGTP | nucleus | 2.7.4.14 | CMPK1 | -
HMR_8453 | 2 dCDP <=> dCMP + dCTP | nucleus | 2.7.4.14 | CMPK1 | -
HMR_8455 | dADP + dCDP <=> dATP + dCMP | nucleus | 2.7.4.14 | CMPK1 | -
HMR_7870 | dADP + UDP <=> dATP + UMP | nucleus | 2.7.4.14 | CMPK1 | -
HMR_7892 | ADP + dATP <=> ATP + dADP | nucleus | 2.7.4.6 | NME1-NME2 or NME1 | -
HMR_8470 | CDP + dADP <=> CMP + dATP | nucleus | 2.7.4.14 | CMPK1 | -
HMR_7868 | GDP + UDP <=> GTP + UMP | nucleus | 2.7.4.14 | CMPK1 | -
HMR_7872 | dCDP + UDP <=> dCTP + UMP | nucleus | 2.7.4.14 | CMPK1 | -
HMR_7891 | ADP + dCTP <=> ATP + dCDP | nucleus | 2.7.4.6 | NME1-NME2 or NME1 | -
HMR_8457 | dCDP + UDP <=> dCMP + UTP | nucleus | 2.7.4.14 | CMPK1 | -
HMR_8459 | ADP + dCDP <=> ATP + dCMP | nucleus | 2.7.4.14 | CMPK1 | -
HMR_8460 | CDP + dCDP <=> CTP + dCMP | nucleus | 2.7.4.14 | CMPK1 | -
HMR_8466 | 2 CDP <=> CMP + CTP | nucleus | 2.7.4.14 | CMPK1 | -
HMR_8462 | dCDP + GDP <=> dCMP + GTP | nucleus | 2.7.4.14 | CMPK1 | -
HMR_8478 | ADP + dCMP <=> ATP + deoxycytidine | nucleus | 2.7.1.74 | DCK | -
HMR_8479 | dCMP + UDP <=> deoxycytidine + UTP | nucleus | 2.7.1.74 | DCK | -
HMR_8480 | deoxycytidine + H2O => deoxyuridine + NH3 | nucleus | 3.5.4.5 | AICDA | -
HMR_7884 | ADP + UTP <=> ATP + UDP | nucleus | 2.7.4.6 | NME1-NME2 or NME1 | -
HMR_8468 | CDP + UDP <=> CMP + UTP | nucleus | 2.7.4.14 | CMPK1 | -
HMR_8472 | CDP + dCDP <=> CMP + dCTP | nucleus | 2.7.4.14 | CMPK1 | -
HMR_7876 | ADP + UDP <=> ATP + UMP | nucleus | 2.7.4.14 | CMPK1 | -
HMR_8458 | ADP + CDP <=> ATP + CMP | nucleus | 2.7.4.14 | CMPK1 | -
HMR_8464 | CDP + GDP <=> CMP + GTP | nucleus | 2.7.4.14 | CMPK1 | -
HMR_7875 | ADP + UDP <=> ATP + UMP | mitochondria | 2.7.4.14 | CMPK2 | -
HMR_7717 | H2O + UMP => Pi + uridine | mitochondria | - | NT5M | -
HMR_7878 | ADP + dITP <=> ATP + dIDP | cytosol | 2.7.4.6 | NME1-NME2 or NME3 or NME4 or NME5 or ENSG00000123009 or NME7 or NME6 or NME1 or NME2 | -
HMR_7879 | dITP + H+ + H2O => dIMP + PPi | cytosol | 3.6.1.19 | ITPA | -
HMR_7880 | dIMP + H2O => deoxyinosine + H+ + Pi | cytosol | 3.1.3.- | NT5C | -
HMR_7881 | ADP + dITP <=> ATP + dIDP | nucleus | 2.7.4.6 | NME1-NME2 or NME1 | -
HMR_7882 | ADP + GTP <=> ATP + GDP | nucleus | 2.7.4.6 | NME1-NME2 or NME1 | -
HMR_7883 | ADP + UTP <=> ATP + UDP | mitochondria | 2.7.4.6 | NME4 | -
HMR_7886 | ADP + dTTP <=> ATP + dTDP | mitochondria | 2.7.4.6 | NME4 | -
HMR_7887 | ADP + dTTP <=> ATP + dTDP | nucleus | 2.7.4.6 | NME1-NME2 or NME1 | -
HMR_7889 | ADP + dUTP <=> ATP + dUDP | nucleus | 2.7.4.6 | NME1-NME2 or NME1 | -
HMR_7890 | ADP + dCTP <=> ATP + dCDP | mitochondria | 2.7.4.6 | NME4 | -
HMR_7893 | ADP + ITP <=> ATP + IDP | nucleus | 2.7.4.6 | NME1-NME2 or NME1 | -
HMR_7894 | ADP + dITP <=> ATP + dIDP | mitochondria | 2.7.4.6 | NME4 | -
HMR_7895 | ADP + ITP <=> ATP + IDP | mitochondria | 2.7.4.6 | NME4 | -
HMR_8083 | cGMP + H2O => GMP | nucleus | 3.1.4.35 | PDE4A or PDE8A or PDE6C or PDE4C or ENSG00000112541 or PDE8B or PDE4D or PDE1A or PDE1B or PDE11A or PDE6A or PDE6B or IL18BP or PDE5A or PDE6H or PDE3B or PDE1C or PDE6D or PDE9A or PDE7B or PDE3A or PDE4B or PDE6G or PDE2A or PDE7A | -
HMR_8085 | cGMP + H2O => GMP | Golgi apparatus | 3.1.4.17 | PDE4A or PDE8A or PDE6C or PDE4C or ENSG00000112541 or PDE8B or PDE4D or PDE1A or PDE1B or PDE11A or PDE6A or PDE6B or IL18BP or PDE5A or PDE6H or PDE3B or PDE1C or PDE6D or PDE9A or PDE7B or PDE3A or PDE4B or PDE6G or PDE2A or PDE7A | -
HMR_8087 | cAMP + H2O => AMP | Golgi apparatus | 3.1.4.17 | PDE4A or PDE8A or PDE6C or PDE4C or ENSG00000112541 or PDE8B or PDE4D or PDE1A or PDE1B or PDE11A or PDE6A or PDE6B or IL18BP or PDE5A or PDE6H or PDE3B or PDE1C or PDE6D or PDE9A or PDE7B or PDE3A or PDE4B or PDE6G or PDE2A or PDE7A | -
HMR_8443 | ADP-glucose + H2O => AMP + glucose-1-phosphate | cytosol | 3.6.1.13 | NUDT5 or NUDT9 or ADPRM | -
HMR_8444 | ADP-mannose + H2O => AMP + mannose-1-phosphate | cytosol | 3.6.1.13 | NUDT5 or NUDT9 or ADPRM | -
HMR_8445 | ATP + cytidine => ADP + CMP | mitochondria | - | - | -
HMR_8446 | cytidine + H2O => NH3 + uridine | nucleus | 3.5.4.5 | AICDA | -
HMR_8473 | deoxyadenosine + H2O => deoxyinosine + NH3 | extracellular | 3.5.4.4 | ADA | -
HMR_8474 | ATP + 2 H2O => AMP + 2 Pi | extracellular | 3.6.1.5, 3.6.1.6, 3.6.1.42 | ENTPD2 or ENTPD1 or ENTPD3 or CANT1 or ENTPD5 or ENTPD8 or ENTPD4 or ENTPD6 | -
HMR_8477 | ADP + dCMP <=> ATP + deoxycytidine | mitochondria | - | - | -
HMR_8482 | H+ + NADPH + oxidized thioredoxin => NADP+ + thioredoxin | mitochondria | 1.8.1.9 | TXNRD2 or TXNRD3 or TXNRD1 | -
HMR_8483 | dUTP + H2O => dUMP + PPi | nucleus | 3.6.1.23 | DUT | -
HMR_8484 | ATP + inosine => ADP + IMP | mitochondria | - | - | -
HMR_8485 | H2O + UDP => Pi + UMP | Golgi apparatus | 3.6.1.6 | CANT1 or ENTPD4 or ENTPD6 | -
HMR_8486 | adenosine + Pi <=> adenine + ribose-1-phosphate | cytosol | 2.4.2.1 | PNP | -
HMR_8487 | H2O + UMP => Pi + uridine | extracellular | 3.1.3.5 | NT5E or NT5C3A | -
HMR_8488 | H2O + XTP => PPi + xanthosine-5-phosphate | cytosol | 3.6.1.19 | ITPA | -
HMR_8489 | H2O + ITP => IMP + PPi | cytosol | 3.6.1.19 | ITPA | -
HMR_8493 | dCMP + H2O => deoxycytidine + Pi | lysosome | 3.1.3.2 | ACP2 | -
HMR_8494 | dAMP + H2O => deoxyadenosine + Pi | lysosome | 3.1.3.2 | ACP2 | -
HMR_8495 | dGMP + H2O => deoxyguanosine + Pi | lysosome | 3.1.3.2 | ACP2 | -
HMR_4640 | ATP + dUMP => ADP + dUDP | mitochondria | 2.7.4.4, 2.7.4.9 | DTYMK | -
HMR_6625 | ATP + deoxyuridine => ADP + dUMP | mitochondria | 2.7.1.21 | TK2 | -
HMR_6626 | dUMP + H2O => deoxyuridine + Pi | mitochondria | 3.1.3.- | NT5C or NT5M | -